One subsystem of Roseibacterium-elongatum (paromita98/RECONSTRUCTION-OF-GENOME-SCALE-METABOLIC-MODEL), a genome-scale metabolic model of Roseicyclus elongatus: 11 reactions and 7 genes.

reaction | equation | compartment | EC | gene rule | PMID
(3S)-3-carboxy-3-hydroxypropanoyl-CoA glyoxylate-lyase (acetyl-CoA-forming) | Malyl-CoA <=> Glyoxalate + Acetyl-CoA | cytosol | 4.1.3.24 | NZ_CP004372_1_1438303_1439256 or NZ_CP004372_1_2181912_2182844 | -
L-erythro-3-Methylmalyl-CoA glyoxylate-lyase (propanoyl-CoA-forming) | H+ + Glyoxalate + Propionyl-CoA <=> L-erythro-3-Methylmalyl-CoA | cytosol | 4.1.3.24 | NZ_CP004372_1_1438303_1439256 or NZ_CP004372_1_2181912_2182844 | -
rxn03440 | L-erythro-3-Methylmalyl-CoA <=> H2O + Mesaconyl-CoA | cytosol | 4.2.1.148 | NZ_CP004372_1_1665724_1664702 | -
(R)-Methylmalonyl-CoA CoA-carbonylmutase | L-methylmalonyl-CoA <=> Succinyl-CoA | cytosol | 5.4.99.2 | NZ_CP004372_1_265444_263324 | -
Methylmalonyl-CoA epimerase | L-methylmalonyl-CoA <=> D-methylmalonyl-CoA | cytosol | 5.1.99.1 | NZ_CP004372_1_72079_71678 | -
acyl-CoA oxidase (octadecanoyl-CoA), peroxisomal | H+ + O2 + strcoa => H2O2 + (2E)-Octadecenoyl-CoA | cytosol | 1.3.3.6 | NZ_CP004372_1_2206599_2205436 | -
acyl-CoA oxidase (hexadecanoyl-CoA), peroxisomal | O2 + Palmitoyl-CoA => H2O2 + (2E)-Hexadecenoyl-CoA | cytosol | 1.3.3.6 | NZ_CP004372_1_2206599_2205436 | -
acyl-CoA oxidase | O2 + Myristoyl-CoA => H2O2 + (2E)-Tetradecenoyl-CoA | cytosol | 1.3.3.6 | NZ_CP004372_1_2206599_2205436 | -
acyl-CoA oxidase (dodecanoyl-CoA), peroxisomal | O2 + Lauroyl-CoA => H2O2 + (2E)-Dodecenoyl-CoA | cytosol | 1.3.3.6 | NZ_CP004372_1_2206599_2205436 | -
acyl-CoA oxidase (decanoyl-CoA), peroxisomal | O2 + Decanoyl-CoA => H2O2 + (2E)-Decenoyl-CoA | cytosol | 1.3.3.6 | NZ_CP004372_1_2206599_2205436 | -
ethylmalonyl-CoA:NADP+ oxidoreductase (decarboxylating) | 5 H+ + CO2 + NADPH + Crotonyl-CoA => NADP + Ethylmalonyl-CoA | cytosol | 1.3.1.85 | NZ_CP004372_1_1651761_1650472 | -

Subsystem: crotonyl-CoA/ethylmalonyl-CoA/hydroxybutyryl-CoA cycle (engineered)